Pathway: Aminobenzoate degradation - Agrobacterium pusense IRBG74
KEGG pathway rir00627
Organism: Agrobacterium pusense IRBG74 (Prokaryotes > Bacteria > Alphaproteobacteria > Agrobacterium)
Projected from a reference pathway through KEGG orthologs, so not all of it need apply to this organism.
Only part of this genome's gene assignments is listed here.
Class: Metabolism > Xenobiotics biodegradation and metabolism

Reactions:
Vanillate => 3,4-Dihydroxybenzoate. Vanillate + Tetrahydrofolate <=> 3,4-Dihydroxybenzoate + 5-Methyltetrahydrofolate (R10136, EC 2.1.1.341). Catalysed by vanillate/3-O-methylgallate O-demethylase: BN877_p0379.
4-Hydroxybenzaldehyde => 4-Hydroxybenzoate. 4-Hydroxybenzaldehyde + NAD+ + H2O <=> 4-Hydroxybenzoate + NADH + H+ (R01293, EC 1.2.1.28). Catalysed by benzaldehyde dehydrogenase (NAD): nahF (BN877_p0367).
Benzaldehyde => Benzoate. Benzaldehyde + NAD+ + H2O <=> Benzoate + NADH + H+ (R01419, EC 1.2.1.28). Catalysed by benzaldehyde dehydrogenase (NAD): nahF.
Phenol => 4-Hydroxybenzoate. 4-Hydroxybenzoate <=> Phenol + CO2 (R01238, EC 4.1.1.61). Catalysed by flavin prenyltransferase: ubiX (BN877_p0541).
Crotonoyl-CoA => (S)-3-Hydroxybutanoyl-CoA. (S)-3-Hydroxybutanoyl-CoA <=> Crotonoyl-CoA + H2O (R03026, EC 4.2.1.17). Catalysed by enoyl-CoA hydratase: BN877_I0322.
Benzonitrile => Benzamide. Benzonitrile + H2O <=> Benzamide (R05596, EC 4.2.1.84). Catalysed by nitrile hydratase subunit alpha: nthA (BN877_p0388); nitrile hydratase subunit beta: nthB (BN877_p0387).
Benzamide => Benzoate. Benzamide + H2O <=> Benzoate + Ammonia (R05590, EC 3.5.1.4). Catalysed by amidase: BN877_II1084.
3-O-Methylgallate => Gallate. 3-O-Methylgallate + Tetrahydrofolate <=> Gallate + 5-Methyltetrahydrofolate (R09271, EC 2.1.1.341). Catalysed by vanillate/3-O-methylgallate O-demethylase: BN877_p0379.
